One subsystem of EMBL GEMs Abiotrophia defectiva ATCC 49176, a genome-scale metabolic model of Abiotrophia defectiva ATCC 49176: 4 reactions.
The model file names no subsystems; reactions are grouped by the subsystem or pathway that their identifiers have in BiGG, VMH, KEGG or MetaCyc, so a group may be only a fragment of its pathway.

1. 4 Hydroxyphenylpyruvateoxygen oxidoreductase, EC 1.13.11.27
   3-(4-Hydroxyphenyl)pyruvate + O2 -> CO2 + Homogentisate  (cytosol)

2. Homogentisateoxygen 1 2 oxidoreductase  decyclizing, EC 1.13.11.5
   O2 + Homogentisate -> H+ + 4 Maleylacetoacetate  (cytosol)

3. Maleylacetoacetate isomerase, EC 5.2.1.2
   4 Maleylacetoacetate -> 4 Fumarylacetoacetate  (cytosol)

4. Fumarylacetoacetase, EC 3.7.1.2
   H2O + 4 Fumarylacetoacetate -> Acetoacetate + Fumarate + H+  (cytosol)

Subsystem: Tyrosine metabolism